SRR9206341.asm1 (Gibbons-Lab/2021_microbiome_course_data): Murein Recycling
Organism: an organism or community that the file does not name
17 reactions and 9 genes.
The model file names no subsystems; reactions are grouped by the subsystem or pathway that their identifiers have in BiGG, VMH, KEGG or MetaCyc, so a group may be only a fragment of its pathway.

1. L-alanyl-gamma-L-glutamate peptidase (LALGP), EC 3.4.13.18
   L-alanine-L-glutamate + H2O → L-Alanine + L-Glutamate  (cytosol)
   Genes: k141_60_13

2. Murein D,D-endopeptidase (murein3px4p) (periplasm) (MDDEP2pp)
   H2O + Two disacharide linked murein units, tripeptide crosslinked tetrapeptide (A2pm->D-ala) (middle of chain) → Two linked disacharide tetrapeptide and tripeptide murein units (uncrosslinked, middle of chain)  (periplasm)
   Genes: k141_30_44

3. Murein lytic transglycosylase (murein4p3p) (periplasm) (MLTGY2pp)
   Two linked disacharide tetrapeptide and tripeptide murein units (uncrosslinked, middle of chain) → N-Acetyl-D-glucosamine(anhydrous)N-Acetylmuramyl-tripeptide + N-Acetyl-D-glucosamine(anhydrous)N-Acetylmuramyl-tetrapeptide  (periplasm)
   Genes: k141_47_9

4. N-Acetyl-D-glucosamine(anhydrous)N-Acetylmuramyl-tripeptide amidase (periplasm) (AGM3PApp)
   N-Acetyl-D-glucosamine(anhydrous)N-Acetylmuramyl-tripeptide + H2O → L-alanine-D-glutamate-meso-2,6-diaminoheptanedioate + N-Acetyl-D-glucosamine(anhydrous)N-Acetylmuramic acid  (periplasm)
   Genes: k141_70_37

5. N-Acetyl-D-glucosamine(anhydrous)N-Acetylmuramyl-tetrapeptide amidase (periplasm) (AGM4PApp)
   N-Acetyl-D-glucosamine(anhydrous)N-Acetylmuramyl-tetrapeptide + H2O → L-alanine-D-glutamate-meso-2,6-diaminoheptanedioate-D-alanine + N-Acetyl-D-glucosamine(anhydrous)N-Acetylmuramic acid  (periplasm)
   Genes: k141_70_37

6. Tetrapeptide (LalaDgluMdapDala) transport via ABC system (periplasm) (4PEPTabcpp)
   L-alanine-D-glutamate-meso-2,6-diaminoheptanedioate-D-alanine [periplasm] + ATP [cytosol] + H2O [cytosol] → L-alanine-D-glutamate-meso-2,6-diaminoheptanedioate-D-alanine [cytosol] + ADP [cytosol] + H+ [cytosol] + Phosphate [cytosol]

7. Tetrapeptide L,D-carboxypeptidase (4PCP)
   L-alanine-D-glutamate-meso-2,6-diaminoheptanedioate-D-alanine + H2O → L-alanine-D-glutamate-meso-2,6-diaminoheptanedioate + D-Alanine  (cytosol)
   Genes: k141_51_112

8. UDP-N-acetylmuramate:L-alanyl-gamma-D-glutamyl-meso-diaminopimelate ligase (UM3PL)
   L-alanine-D-glutamate-meso-2,6-diaminoheptanedioate + ATP + UDP-N-acetylmuramate → ADP + H+ + Phosphate + UDP-N-acetylmuramoyl-L-alanyl-D-gamma-glutamyl-meso-2,6-diaminopimelate  (cytosol)
   Genes: k141_69_42

9. UDP-N-acetylmuramate:L-alanyl-gamma-D-glutamyl-meso-diaminopimelate-D-alanine ligase (UM4PL)
   L-alanine-D-glutamate-meso-2,6-diaminoheptanedioate-D-alanine + ATP + UDP-N-acetylmuramate → ADP + H+ + Phosphate + UDP-N-acetylmuramoyl-L-alanyl-D-gamma-glutamyl-meso-2,6-diaminopimelate-D-alanine  (cytosol)
   Genes: k141_69_42

10. UDP-N-acetylmuramoyl-L-alanyl-D-gamma-glutamyl-meso-2,6-diaminopimelate-D-alanine L,D-carboxypeptidase (UM4PCP)
   H2O + UDP-N-acetylmuramoyl-L-alanyl-D-gamma-glutamyl-meso-2,6-diaminopimelate-D-alanine → D-Alanine + UDP-N-acetylmuramoyl-L-alanyl-D-gamma-glutamyl-meso-2,6-diaminopimelate  (cytosol)
   Genes: k141_51_112

11. Murein D,D-endopeptidase (murein5px4p) (periplasm) (MDDEP3pp)
   H2O + Two disacharide linked murein units, pentapeptide crosslinked tetrapeptide (A2pm->D-ala) (middle of chain) → Two linked disacharide pentapeptide and tetrapeptide murein units (uncrosslinked, middle of chain)  (periplasm)
   Genes: k141_30_44

12. Murein D,D-endopeptidase (murein4px4px4p) (periplasm) (MDDEP4pp)
   H2O + Three disacharide linked murein units (tetrapeptide crosslinked tetrapeptide (A2pm->D-ala) & tetrapeptide corsslinked tetrapeptide (A2pm->D-ala)) (middle of chain) → Three disacharide linked murein units (tetrapeptide crosslinked tetrapeptide (A2pm->D-ala), one uncrosslinked tetrapaptide) (middle of chain)  (periplasm)
   Genes: k141_30_44

13. Murein lytic transglycosylase (murein4px4p4p) (periplasm) (MLTGY4pp)
   Three disacharide linked murein units (tetrapeptide crosslinked tetrapeptide (A2pm->D-ala), one uncrosslinked tetrapaptide) (middle of chain) → N-Acetyl-D-glucosamine(anhydrous)N-Acetylmuramyl-tetrapeptide + Two disacharide linked murein units, tetrapeptide corsslinked tetrapeptide (A2pm->D-ala) (middle of chain)  (periplasm)
   Genes: k141_47_9

14. Murein D,D-endopeptidase (murein4px4p) (periplasm) (MDDEP1pp)
   H2O + Two disacharide linked murein units, tetrapeptide corsslinked tetrapeptide (A2pm->D-ala) (middle of chain) → Two linked disacharide tetrapeptide murein units (uncrosslinked, middle of chain)  (periplasm)
   Genes: k141_30_44

15. Murein lytic transglycosylase (murein4p4p) (periplasm) (MLTGY1pp)
   Two linked disacharide tetrapeptide murein units (uncrosslinked, middle of chain) → 2 N-Acetyl-D-glucosamine(anhydrous)N-Acetylmuramyl-tetrapeptide  (periplasm)
   Genes: k141_47_9

16. Murein L,D-endopeptidase (murein3px3p) (periplasm) (MLDEP1pp)
   H2O + Two disacharide linked murein units, tripeptide crosslinked tripeptide (A2pm->A2pm) (middle of chain) → Two linked disacharide tripeptide murein units (uncrosslinked, middle of chain)  (periplasm)
   Genes: k141_12_36 or k141_44_99 or k141_49_75

17. Murein lytic transglycosylase (murein3p3p) (periplasm) (MLTGY3pp)
   Two linked disacharide tripeptide murein units (uncrosslinked, middle of chain) → 2 N-Acetyl-D-glucosamine(anhydrous)N-Acetylmuramyl-tripeptide  (periplasm)
   Genes: k141_47_9

Genes: k141_51_112, k141_70_37, k141_60_13, k141_30_44, k141_12_36, k141_44_99, k141_49_75, k141_47_9, k141_69_42